pyruvate fermentation to ethanol III in an organism or community that the file does not name
Subsystem of ecoli (jotech/gapseq), a genome-scale metabolic model of an organism or community that the file does not name. It holds 21 reactions and 14 genes.

1. Ethanol:NAD+ oxidoreductase (rxn00543_c0), EC 1.1.1.1
   NAD + Ethanol <-> H+ + NADH + Acetaldehyde  (cytosol)
   Genes: NP_414890.1 or NP_415141.1 or NP_415757.1 or NP_415995.4 or NP_416948.4 or NP_417279.2 or YP_026233.1

2. acetaldehyde:NAD+ oxidoreductase (CoA-acetylating) (rxn00171_c0), EC 1.2.1.10
   NAD + CoA + Acetaldehyde <-> H+ + NADH + Acetyl-CoA  (cytosol)
   Genes: NP_414885.1 or NP_415757.1 or NP_416950.1

3. pyruvate ferredoxin oxidoreductase (rxn05938_c0), EC 1.2.7.1
   H+ + CO2 + Acetyl-CoA + 2 Reducedferredoxin <-> Pyruvate + CoA + 2 Oxidizedferredoxin  (cytosol)

4. Glycerol:NAD+ oxidoreductase (rxn00763_c0), EC 1.1.1.1
   NAD + Glycerol <-> H+ + NADH + D-Glyceraldehyde  (cytosol)
   Genes: NP_414743.1 or NP_414890.1 or NP_414953.2 or NP_415141.1 or NP_415757.1 or NP_415995.4 or NP_416295.1 or NP_416948.4 or NP_417279.2 or NP_417474.1 or NP_417485.4 or YP_026233.1

5. butanal:NAD+ oxidoreductase (CoA-acylating) (rxn00869_c0), EC 1.2.1.10
   NAD + CoA + Butanal <-> H+ + NADH + Butyryl-CoA  (cytosol)
   Genes: NP_414885.1 or NP_415757.1 or NP_416950.1

6. Retinol:NAD+ oxidoreductase (rxn01530_c0), EC 1.1.1.1
   NAD + Retinol <-> H+ + NADH + Retinal  (cytosol)
   Genes: NP_414890.1 or NP_415141.1 or NP_415757.1 or NP_415995.4 or NP_416948.4 or NP_417279.2 or YP_026233.1

7. (R)-Mevalonate:NAD+ oxidoreductase (rxn01608_c0), EC 1.1.1.1
   NADH + Mevaldate -> NAD + Mevalonic acid  (cytosol)
   Genes: NP_414890.1 or NP_415141.1 or NP_415757.1 or NP_415995.4 or NP_416948.4 or NP_417279.2 or YP_026233.1

8. Propane-1,3-diol:NAD+ 1-oxidoreductase (rxn01710_c0), EC 1.1.1.1
   H+ + NADH + Propanal <-> NAD + Optal  (cytosol)
   Genes: NP_414890.1 or NP_415141.1 or NP_415757.1 or NP_415995.4 or NP_416948.4 or NP_417279.2 or YP_026233.1

9. Phenylethylalcohol:NAD+ oxidoreductase (rxn01902_c0), EC 1.1.1.1
   NAD + 2-phenylethanol <-> H+ + NADH + alpha-Tolualdehyde  (cytosol)
   Genes: NP_414890.1 or NP_415141.1 or NP_415757.1 or NP_415995.4 or NP_416948.4 or NP_417279.2 or YP_026233.1

10. 4-Hydroxyphenylethanol:NAD+ oxidoreductase (rxn02996_c0), EC 1.1.1.1
   NAD + Tyrosol <-> H+ + NADH + 4-Hydroxyphenylacetaldehyde  (cytosol)
   Genes: NP_414890.1 or NP_415141.1 or NP_415757.1 or NP_415995.4 or NP_416948.4 or NP_417279.2 or YP_026233.1

11. rxn03282 (rxn03282_c0), EC 1.1.1.1
   NAD + 5beta-Cholestane-3alpha,7alpha,26-triol <-> H+ + NADH + 3alpha,7alpha-Dihydroxy-5beta-cholestan-26-al  (cytosol)
   Genes: NP_414890.1 or NP_415141.1 or NP_415757.1 or NP_415995.4 or NP_416948.4 or NP_417279.2 or YP_026233.1

12. 3,4-Dihydroxyphenylethyleneglycol:NAD+ oxidoreductase (rxn03333_c0), EC 1.1.1.1
   NAD + 3,4-Dihydroxyphenylethyleneglycol <-> H+ + NADH + 3,4-Dihydroxymandelaldehyde  (cytosol)
   Genes: NP_414890.1 or NP_415141.1 or NP_415757.1 or NP_415995.4 or NP_416948.4 or NP_417279.2 or YP_026233.1

13. 3-Methylbutanol:NAD(P) oxidoreductase (rxn03955_c0), EC 1.1.1.1
   NAD + Isoamyl alcohol <-> H+ + NADH + 3-Methylbutanal  (cytosol)
   Genes: NP_414890.1 or NP_415141.1 or NP_415757.1 or NP_415995.4 or NP_416948.4 or NP_417279.2 or YP_026233.1

14. 1-hydroxymethylnaphthalene:NAD+ oxidoreductase (rxn04726_c0), EC 1.1.1.1
   NAD + 1-Naphthalenemethanol <-> H+ + NADH + 1-Naphthaldehyde  (cytosol)
   Genes: NP_414890.1 or NP_415141.1 or NP_415757.1 or NP_415995.4 or NP_416948.4 or NP_417279.2 or YP_026233.1

15. (2-naphthyl)methanol:NAD+ oxidoreductase (rxn04736_c0), EC 1.1.1.1
   NAD + (2-Naphthyl)methanol <-> H+ + NADH + 2-Naphthaldehyde  (cytosol)
   Genes: NP_414890.1 or NP_415141.1 or NP_415757.1 or NP_415995.4 or NP_416948.4 or NP_417279.2 or YP_026233.1

16. Trichloroethanol:NAD+ oxidoreductase (rxn04908_c0), EC 1.1.1.1
   H+ + NADH + Chloral hydrate -> H2O + NAD + Trichloroethanol  (cytosol)
   Genes: NP_414890.1 or NP_415141.1 or NP_415757.1 or NP_415995.4 or NP_416948.4 or NP_417279.2 or YP_026233.1

17. alcophosphamide:NAD+ oxidoreductase (rxn11809_c0), EC 1.1.1.1
   H+ + NADH + Aldophosphamide <-> NAD + Alcophosphamide  (cytosol)
   Genes: NP_414890.1 or NP_415141.1 or NP_415757.1 or NP_415995.4 or NP_416948.4 or NP_417279.2 or YP_026233.1

18. 2-phenyl-1,3-propanediol monocarbamate:NAD+ oxidoreductase (rxn11834_c0), EC 1.1.1.1
   NAD + 2-Phenyl-1,3-propanediol monocarbamate <-> H+ + NADH + 3-Carbamoyl-2-phenylpropionaldehyde  (cytosol)
   Genes: NP_414890.1 or NP_415141.1 or NP_415757.1 or NP_415995.4 or NP_416948.4 or NP_417279.2 or YP_026233.1

19. 4-hydroxy-5-phenyltetrahydro-1,3-oxazin-2-one:NAD+ oxidoreductase (rxn11838_c0), EC 1.1.1.1
   NAD + 4-Hydroxy-5-phenyltetrahydro-1,3-oxazin-2-one <-> H+ + NADH + 5-Phenyl-1,3-oxazinane-2,4-dione  (cytosol)
   Genes: NP_414890.1 or NP_415141.1 or NP_415757.1 or NP_415995.4 or NP_416948.4 or NP_417279.2 or YP_026233.1

20. trans-3-Chloro-2-propene-1-ol:NAD+ oxidoreductase (rxn14054_c0), EC 1.1.1.1
   NAD + trans-3-Chloro-2-propene-1-ol <-> H+ + NADH + 3-Chloroallyl aldehyde  (cytosol)
   Genes: NP_414890.1 or NP_415141.1 or NP_415757.1 or NP_415995.4 or NP_416948.4 or NP_417279.2 or YP_026233.1

21. cis-3-Chloro-2-propene-1-ol:NAD+ oxidoreductase (rxn14089_c0), EC 1.1.1.1
   NAD + cis-3-Chloro-2-propene-1-ol <-> H+ + NADH + cis-3-Chloroallyl aldehyde  (cytosol)
   Genes: NP_414890.1 or NP_415141.1 or NP_415757.1 or NP_415995.4 or NP_416948.4 or NP_417279.2 or YP_026233.1